One subsystem of EMBL GEMs Plesiomonas shigelloides NCTC10360, a genome-scale metabolic model of Plesiomonas shigelloides NCTC10360: 10 reactions and 9 genes.
The model file names no subsystems; reactions are grouped by the subsystem or pathway that their identifiers have in BiGG, VMH, KEGG or MetaCyc, so a group may be only a fragment of its pathway.

reaction | equation | compartment | EC | gene rule | PMID
Phosphoribosylpyrophosphate synthetase | ATP + Alpha-D-Ribose 5-phosphate ⇌ AMP + H+ + 5-Phospho-alpha-D-ribose 1-diphosphate | cytosol | 2.7.6.1 | LPH35_RS10760 [WP_010862058_1] | -
ATP phosphoribosyltransferase | ATP + 5-Phospho-alpha-D-ribose 1-diphosphate → Diphosphate + 1-(5-Phosphoribosyl)-ATP | cytosol | 2.4.2.17 | WP_064978034.1 | -
Phosphoribosyl-ATP pyrophosphatase | H2O + 1-(5-Phosphoribosyl)-ATP → H+ + Diphosphate + 1-(5-Phosphoribosyl)-AMP | cytosol | 3.6.1.31 | WP_064978037.1 | -
Phosphoribosyl-AMP cyclohydrolase | H2O + 1-(5-Phosphoribosyl)-AMP → 1-(5-Phosphoribosyl)-5-[(5-phosphoribosylamino)methylideneamino]imidazole-4-carboxamide | cytosol | 3.5.4.19 | WP_064978037.1 | -
1-(5-phosphoribosyl)-5-[(5-phosphoribosylamino)methylideneamino)imidazole-4-carboxamide isomerase | 1-(5-Phosphoribosyl)-5-[(5-phosphoribosylamino)methylideneamino]imidazole-4-carboxamide ⇌ 5-[(5-phospho-1-deoxyribulos-1-ylamino)methylideneamino]-1-(5-phosphoribosyl)imidazole-4-carboxamide | cytosol | 5.3.1.16 | WP_064978036.1 | -
Imidazole-glycerol-3-phosphate synthase | L-Glutamine + 5-[(5-phospho-1-deoxyribulos-1-ylamino)methylideneamino]-1-(5-phosphoribosyl)imidazole-4-carboxamide → 5-Amino-1-(5-Phospho-D-ribosyl)imidazole-4-carboxamide + D-erythro-1-(Imidazol-4-yl)glycerol 3-phosphate + L-Glutamate + H+ | cytosol | 4.1.3.- | hisH [WP_010864180_1] and hisF [WP_010864182_1] | -
Imidazoleglycerol-phosphate dehydratase | D-erythro-1-(Imidazol-4-yl)glycerol 3-phosphate → H2O + 3-(Imidazol-4-yl)-2-oxopropyl phosphate | cytosol | 4.2.1.19 | WP_082935547.1 | -
Histidinol-phosphate transaminase | L-Glutamate + 3-(Imidazol-4-yl)-2-oxopropyl phosphate → 2-Oxoglutarate + L-Histidinol phosphate | cytosol | 2.6.1.9 | WP_082935546.1 | -
Histidinol-phosphatase | H2O + L-Histidinol phosphate → L-Histidinol + Phosphate | cytosol | 3.1.3.15 | WP_082935547.1 | -
Histidinol dehydrogenase | H2O + L-Histidinol + 2 NAD+ → 3 H+ + L-Histidine + 2 NADH | cytosol | 1.1.1.23 | WP_064978035.1 | -

Subsystem: Histidine metabolism